NAD de novo biosynthesis II (from tryptophan) in an organism or community that the file does not name
Subsystem of List of metabolite (bioasp/meneco), a genome-scale metabolic model of an organism or community that the file does not name. It holds 5 reactions.
The model file names no subsystems; reactions are grouped by the subsystem or pathway that their identifiers have in BiGG, VMH, KEGG or MetaCyc, so a group may be only a fragment of its pathway.

reaction | equation | compartment | EC | gene rule | PMID
Nicotinate-nucleotide:pyrophosphate phosphoribosyltransferase | 2 H+ + Quinolinate + PRPP -> CO2 + PPi + Nicotinate ribonucleotide | COO | - | - | -
ATP:nicotinamide-nucleotide adenylyltransferase | H+ + ATP + Nicotinate ribonucleotide -> PPi + Deamido-NAD | COO | - | - | -
Deamido-NAD+:L-glutamine amido-ligase (AMP-forming) | H2O + ATP + L-Glutamine + Deamido-NAD -> NAD + H+ + PPi + L-Glutamate + AMP | COO | - | - | -
aryl-formylamine amidohydrolase | H2O + N-formyl-L-kynurenine -> 3 H+ + L-Kynurenine + Formate | COO | - | - | -
Kynurenine 3-monooxygenase | H+ + NADPH + O2 + L-Kynurenine -> H2O + NADP + 3-HYDROXY-L-KYNURENINE | COO | - | - | -